Path2Models BMID000000142844: Valine, leucine and isoleucine biosynthesis
Organism: Escherichia coli Xuzhou21
24 reactions and 17 genes.
The model assigns no subsystems; reactions are grouped by the KEGG pathway of their KEGG reaction, so a group may be only a fragment of its pathway. Arrows are two-way because the pipeline did not curate directions.

1. R03898 (MNXR15483_i), EC 4.2.1.35
   H2O + citraconate(2-) ⇌ D-erythro-3-methylmalate(2-)  (intracellular)
   Genes: CDCO157_0074 or CDCO157_0075

2. (2R,3S)-3-methylmalate:NAD+ oxidoreductase (MNXR14719_i), EC 1.1.1.85, 1.1.1.n5
   NADH(2-) + CO(2) + 2-oxobutanoate ⇌ D-erythro-3-methylmalate(2-) + NAD(+)  (intracellular)
   Genes: CDCO157_0076

3. 3-Isopropylmalate:NAD+ oxidoreductase (MNXR3132_i), EC 1.1.1.85
   H(+) + NADH(2-) + (2S)-2-isopropyl-3-oxosuccinate(2-) ⇌ NAD(+) + (2R,3S)-3-isopropylmalate(2-)  (intracellular)
   Genes: CDCO157_0076

4. 3-Isopropylmalate hydro-lyase (MNXR3133_i), EC 4.2.1.33
   (2R,3S)-3-isopropylmalate(2-) ⇌ 2-isopropylmaleate(2-) + H2O  (intracellular)
   Genes: CDCO157_0074 or CDCO157_0075

5. 2-Isopropylmalate hydro-lyase (MNXR3134_i), EC 4.2.1.33
   (2S)-2-isopropylmalate(2-) ⇌ 2-isopropylmaleate(2-) + H2O  (intracellular)
   Genes: CDCO157_0074 or CDCO157_0075

6. L-leucine:NAD+ oxidoreductase (deaminating) (MNXR5732_i), EC 1.4.1.9
   H(+) + NADH(2-) + NH4(+) + 4-methyl-2-oxopentanoate ⇌ L-leucine zwitterion + H2O + NAD(+)  (intracellular)
   Genes: CDCO157_4440

7. L-Leucine:2-oxoglutarate aminotransferase (MNXR31792_i), EC 2.6.1.42, 2.6.1.6, 2.6.1.67
   4-methyl-2-oxopentanoate + L-glutamate ⇌ L-leucine zwitterion + 2-oxoglutarate  (intracellular)
   Genes: CDCO157_4440

8. L-Valine:2-oxoglutarate aminotransferase (MNXR32586_i), EC 2.6.1.42, 2.6.1.6
   3-methyl-2-oxobutanoate + L-glutamate ⇌ L-valine zwitterion + 2-oxoglutarate  (intracellular)
   Genes: CDCO157_4440 or CDCO157_2938 or CDCO157_4192

9. L-Isoleucine:2-oxoglutarate aminotransferase (MNXR31743_i), EC 2.6.1.42, 2.6.1.67
   2-oxoglutarate + L-isoleucine zwitterion ⇌ (S)-3-methyl-2-oxovalerate + L-glutamate  (intracellular)
   Genes: CDCO157_4440

10. (R)-2,3-Dihydroxy-3-methylpentanoate hydro-lyase (MNXR1536_i), EC 4.2.1.9
   H2O + (S)-3-methyl-2-oxovalerate ⇌ (2R,3R)-2,3-dihydroxy-3-methylpentanoate  (intracellular)
   Genes: CDCO157_4441

11. (R)-2,3-Dihydroxy-3-methylpentanoate:NADP+ oxidoreductase (isomerizing) (MNXR15892_i), EC 1.1.1.86
   H(+) + (R)-3-hydroxy-3-methyl-2-oxopentanoate + NADPH ⇌ (2R,3R)-2,3-dihydroxy-3-methylpentanoate + NADP(+)  (intracellular)
   Genes: CDCO157_4444

12. (R)-2,3-Dihydroxy-3-methylbutanoate:NADP+ oxidoreductase (isomerizing) (MNXR15675_i), EC 1.1.1.86
   H(+) + 3-hydroxy-3-methyl-2-oxobutanoate + NADPH ⇌ NADP(+) + 2,3-dihydroxy-3-methylbutanoate  (intracellular)
   Genes: CDCO157_4444

13. 2,3-Dihydroxy-3-methylbutanoate hydro-lyase (MNXR1535_i), EC 4.2.1.9
   2,3-dihydroxy-3-methylbutanoate ⇌ H2O + 3-methyl-2-oxobutanoate  (intracellular)
   Genes: CDCO157_4441

14. acetyl-CoA:3-methyl-2-oxobutanoate C-acetyltransferase (thioester-hydrolysing, carboxymethyl-forming) (MNXR3135_i), EC 2.3.3.13, 4.1.3.12
   H2O + acetyl-CoA(4-) + 3-methyl-2-oxobutanoate ⇌ H(+) + CoA + (2S)-2-isopropylmalate(2-)  (intracellular)
   Genes: CDCO157_0077

15. L-Valine:pyruvate aminotransferase (MNXR5342_i), EC 2.6.1.66
   3-methyl-2-oxobutanoate + L-alanine zwitterion ⇌ L-valine zwitterion + pyruvate  (intracellular)
   Genes: CDCO157_2938 or CDCO157_4192 or CDCO157_4440

16. pyruvate:2-oxobutanoate acetaldehydetransferase (decarboxylating) (MNXR385_i), EC 2.2.1.6, 4.1.3.18
   H(+) + 2-oxobutanoate + pyruvate ⇌ (S)-2-hydroxy-2-ethyl-3-oxobutanoate + CO(2)  (intracellular)
   Genes: CDCO157_0080 or CDCO157_0081 or CDCO157_4346 or CDCO157_4347 or CDCO157_4438 or CDCO157_4439

17. (S)-2-Aceto-2-hydroxybutanoate:NADP+ oxidoreductase (isomerizing) (MNXR15893_i), EC 1.1.1.86, 5.4.99.3
   (S)-2-hydroxy-2-ethyl-3-oxobutanoate ⇌ (R)-3-hydroxy-3-methyl-2-oxopentanoate  (intracellular)
   Genes: CDCO157_4444

18. pyruvate:pyruvate acetaldehydetransferase (decarboxylating) (MNXR392_i), EC 2.2.1.6, 4.1.3.18
   H(+) + 2 pyruvate ⇌ CO(2) + 2-acetyllactate  (intracellular)
   Genes: CDCO157_0080 or CDCO157_0081 or CDCO157_4346 or CDCO157_4347 or CDCO157_4438 or CDCO157_4439

19. 2-Acetolactate methylmutase (MNXR6714_i), EC 1.1.1.86, 5.4.99.3
   3-hydroxy-3-methyl-2-oxobutanoate ⇌ 2-acetyllactate  (intracellular)
   Genes: CDCO157_4444

20. R01652 (MNXR3962_i), EC 1.1.1.85
   H(+) + (2S)-2-isopropyl-3-oxosuccinate(2-) ⇌ CO(2) + 4-methyl-2-oxopentanoate  (intracellular)
   Genes: CDCO157_0076

21. L-Valine:NAD+ oxidoreductase(deaminating) (MNXR14818_i), EC 1.4.1.23, 1.4.1.9
   H(+) + NADH(2-) + NH4(+) + 3-methyl-2-oxobutanoate ⇌ L-valine zwitterion + H2O + NAD(+)  (intracellular)
   Genes: CDCO157_2938 or CDCO157_4192 or CDCO157_4440

22. L-Isoleucine:NAD+ oxidoreductase(deaminating) (MNXR14982_i), EC 1.4.1.9
   H2O + L-isoleucine zwitterion + NAD(+) ⇌ H(+) + NADH(2-) + NH4(+) + (S)-3-methyl-2-oxovalerate  (intracellular)
   Genes: CDCO157_4440

23. L-threonine ammonia-lyase (2-oxobutanoate-forming) (MNXR5058_i), EC 4.3.1.19
   NH4(+) + 2-oxobutanoate ⇌ L-threonine zwitterion  (intracellular)
   Genes: CDCO157_3738 or CDCO157_4442

24. (R)-2-Methylmalate hydro-lyase (MNXR7636_i), EC 4.2.1.35
   H2O + citraconate(2-) ⇌ D-citramalate(2-)  (intracellular)
   Genes: CDCO157_0074 or CDCO157_0075